Glyoxylate Metabolism in an organism or community that the file does not name
Subsystem of SRR9206008.asm1 (Gibbons-Lab/2021_microbiome_course_data), a genome-scale metabolic model of an organism or community that the file does not name. It holds 4 reactions and 3 genes.
The model file names no subsystems; reactions are grouped by the subsystem or pathway that their identifiers have in BiGG, VMH, KEGG or MetaCyc, so a group may be only a fragment of its pathway.

- Dehydroglycine + H2O + H+ => Glyoxylate + Ammonium in the cytosol. Dehydroglycine Hydratase, spontaneous (no gene).
- 2 Glyoxylate + H+ => 2-Hydroxy-3-oxopropanoate + CO2 in the cytosol. Glyoxalate carboligase (EC 4.1.1.47), encoded by k141_41_42. Rhea 10136, 10137; KEGG R00013; MetaNetX MNXR100303.
- Glyoxylate + H+ + Nicotinamide adenine dinucleotide - reduced => Glycolate + Nicotinamide adenine dinucleotide in the cytosol. Glycolate dehydrogenase (NAD) (EC 1.1.1.26, 1.1.1.29, 1.1.1.79), encoded by k141_29_51 or k141_73_431. Rhea 18229, 18230; KEGG R00717; MetaNetX MNXR100331.
- Glyoxylate + H+ + Nicotinamide adenine dinucleotide phosphate - reduced => Glycolate + Nicotinamide adenine dinucleotide phosphate in the cytosol. Glycolate dehydrogenase (NADP) (EC 1.1.1.79), encoded by k141_29_51 or k141_73_431. Rhea 10992, 10993; KEGG R00465; MetaNetX MNXR100332.

Genes: k141_41_42, k141_29_51, k141_73_431